Tyrosine Biosynthesis (PW300264)

Organism: Agrobacterium tumefaciens F2
Category: Metabolic
Propagated by homology from PW000806

Description:
Tyrosine is one of the amino acid used in protein synthesis. The tyrosine biosynthesis pathways is connected with the chorismate biosynthesis pathway. Chorismate biosynthesis produce the chorismate, which can further be converted to prephenate by T-protein. Combined with cofactor, NAD, prephenate has been further converted to 4-Hydroxyphenylpyruvic acid by T-protein with generated NADH and carbon dioxide. Tyrosine aminotransferase catalyzes 4-Hydroxyphenylpyruvic acid to tyrosine, and also converts glutamic acid to oxoglutaric acid. Tyrosine will be further catalyzed into various molecules such as 2-iminoacetate, p-Cresol, 5'Deoxyadenosine and L-Methionine; or it will be exported from cell via the lysine exporter.